# Metabolic pathways - Heliomicrobium modesticaldum (part 3 of 6)
KEGG pathway hmo01100
Organism: Heliomicrobium modesticaldum (Prokaryotes > Bacteria > Clostridia > Heliomicrobium)
Derived from the reference map by orthology, which does not show that the pathway is active here.

Cobalamin biosynthesis, aerobic, uroporphyrinogen III => precorrin 2 => cobyrinate a,c-diamide (module M00925, partly present):
Step 3: Precorrin 3A <=> Precorrin 3B. Reaction R05217. No gene is listed for this step.
Step 4: Precorrin 3B <=> Precorrin 4. S-Adenosyl-L-methionine + Precorrin 3B <=> S-Adenosyl-L-homocysteine + Precorrin 4 (R05180, EC 2.1.1.131). Catalysed by precorrin-3B C17-methyltransferase / cobalt-factor III methyltransferase: cbiH.
Step 5: Precorrin 4 <=> Precorrin 5. S-Adenosyl-L-methionine + Precorrin 4 <=> S-Adenosyl-L-homocysteine + Precorrin 5 (R05181, EC 2.1.1.133). Catalysed by precorrin-4/cobalt-precorrin-4 C11-methyltransferase: cbiF.
Step 6: Precorrin 5 <=> Precorrin 6X. Reaction R05219. No gene is listed for this step.
Step 7: Precorrin 6X <=> Precorrin 6Y. Precorrin 6Y + NADP+ <=> Precorrin 6X + NADPH + H+ (R05150, EC 1.3.1.54). Catalysed by precorrin-6A/cobalt-precorrin-6A reductase: cbiJ.
Step 8: Precorrin 6Y <=> Precorrin 8X. 2 S-Adenosyl-L-methionine + Precorrin 6Y <=> 2 S-Adenosyl-L-homocysteine + Precorrin 8X + CO2 (R05149, EC 2.1.1.132). Catalysed by precorrin-6B C5,15-methyltransferase / cobalt-precorrin-6B C5,C15-methyltransferase: cobL.
Step 9: Precorrin 8X <=> Hydrogenobyrinate (R05177, EC 5.4.99.61). Catalysed by precorrin-8X/cobalt-precorrin-8 methylmutase: HM1_2394.
Step 10: Hydrogenobyrinate <=> Hydrogenobyrinate a,c diamide. Hydrogenobyrinate + 2 L-Glutamine + 2 ATP + 2 H2O <=> Hydrogenobyrinate a,c diamide + 2 Orthophosphate + 2 L-Glutamate + 2 ADP (R05224, EC 6.3.5.9). Catalysed by cobyrinic acid a,c-diamide synthase: cbiA.
Step 11: Hydrogenobyrinate a,c diamide <=> Cob(II)yrinate a,c diamide. Reaction R05227. No gene is listed for this step.

Heme biosynthesis, plants and bacteria, glutamate => heme (module M00121, partly present):
Step 1: L-Glutamate <=> L-Glutamyl-tRNA(Glu). tRNA(Glu) + L-Glutamate + ATP <=> L-Glutamyl-tRNA(Glu) + Diphosphate + AMP (R05578, EC 6.1.1.17, 6.1.1.24). Catalysed by glutamyl-tRNA synthetase: gltX (HM1_2791); nondiscriminating glutamyl-tRNA synthetase: gltX (HM1_1355).
Step 2: L-Glutamyl-tRNA(Glu) <=> (S)-4-Amino-5-oxopentanoate. L-Glutamyl-tRNA(Glu) + NADPH + H+ <=> (S)-4-Amino-5-oxopentanoate + tRNA(Glu) + NADP+ (R04109, EC 1.2.1.70). Catalysed by glutamyl-tRNA reductase: hemA (HM1_0704), hemA (HM1_1964).
Step 3: (S)-4-Amino-5-oxopentanoate <=> 5-Aminolevulinate. 5-Aminolevulinate <=> (S)-4-Amino-5-oxopentanoate (R02272, EC 5.4.3.8). Catalysed by glutamate-1-semialdehyde 2,1-aminomutase: hemL (HM1_1972).
Step 4: 5-Aminolevulinate <=> Porphobilinogen. 2 5-Aminolevulinate <=> Porphobilinogen + 2 H2O (R00036, EC 4.2.1.24). Catalysed by porphobilinogen synthase: hemB (HM1_1968).
Step 5: Porphobilinogen <=> Hydroxymethylbilane. 4 Porphobilinogen + H2O <=> Hydroxymethylbilane + 4 Ammonia (R00084, EC 2.5.1.61). Catalysed by hydroxymethylbilane synthase: hemC (HM1_1965).
Step 6: Hydroxymethylbilane <=> Uroporphyrinogen III. Hydroxymethylbilane <=> Uroporphyrinogen III + H2O (R03165, EC 4.2.1.75). Catalysed by uroporphyrinogen III methyltransferase / synthase: cobA.
Step 7: Uroporphyrinogen III <=> Coproporphyrinogen III. Reaction R03197. No gene is listed for this step.
Step 8: Coproporphyrinogen III <=> Protoporphyrinogen IX. Reaction R03220 or R06895. No gene is listed for this step.
Step 9: Protoporphyrinogen IX <=> Protoporphyrin. Protoporphyrinogen IX + 3 Quinone <=> Protoporphyrin + 3 Hydroquinone (R09489, EC 1.3.5.3). Catalysed by menaquinone-dependent protoporphyrinogen oxidase: HM1_0647.
Step 10: Protoporphyrin <=> Heme. Reaction R00310. No gene is listed for this step.

PreQ1 biosynthesis, GTP => 7-Aminomethyl-7-deazaguanine (module M00988, partly present):
Step 1: GTP <=> Formamidopyrimidine nucleoside triphosphate. Reaction R00428 (folE), as in step 1 of module M00126.
Step 2: Formamidopyrimidine nucleoside triphosphate <=> 2,5-Diaminopyrimidine nucleoside triphosphate. Reaction R05046 (folE), as in step 2 of module M00126.
Step 3: 2,5-Diaminopyrimidine nucleoside triphosphate <=> 2,5-Diamino-6-(5'-triphosphoryl-3',4'-trihydroxy-2'-oxopentyl)-amino-4-oxopyrimidine. Reaction R05048 (folE), as in step 3 of module M00126.
Step 4: 2,5-Diamino-6-(5'-triphosphoryl-3',4'-trihydroxy-2'-oxopentyl)-amino-4-oxopyrimidine <=> 7,8-Dihydroneopterin 3'-triphosphate. Reaction R04639 (folE), as in step 4 of module M00126.
Step 5: 7,8-Dihydroneopterin 3'-triphosphate <=> 6-Carboxy-5,6,7,8-tetrahydropterin. 7,8-Dihydroneopterin 3'-triphosphate + H2O <=> 6-Carboxy-5,6,7,8-tetrahydropterin + Acetaldehyde + Triphosphate (R09959, EC 4.1.2.50). Catalysed by 6-pyruvoyltetrahydropterin/6-carboxytetrahydropterin synthase: HM1_0437.
Step 6: 6-Carboxy-5,6,7,8-tetrahydropterin <=> 7-Carboxy-7-carbaguanine. 6-Carboxy-5,6,7,8-tetrahydropterin <=> 7-Carboxy-7-carbaguanine + Ammonia (R10002, EC 4.3.99.3). Catalysed by 7-carboxy-7-deazaguanine synthase: HM1_2555.
Step 7: 7-Carboxy-7-carbaguanine <=> 7-Cyano-7-carbaguanine. 2 ATP + Ammonia + 7-Carboxy-7-carbaguanine <=> 2 AMP + 2 Diphosphate + 7-Cyano-7-carbaguanine (R09978, EC 6.3.4.20). Catalysed by 7-cyano-7-deazaguanine synthase: HM1_0505.
Step 8: 7-Cyano-7-carbaguanine <=> 7-Aminomethyl-7-carbaguanine. Reaction R07605. No gene is listed for this step.

Shikimate pathway, phosphoenolpyruvate + erythrose-4P => chorismate (module M00022, partly present):
Step 1: Phosphoenolpyruvate + D-Erythrose 4-phosphate <=> 2-Dehydro-3-deoxy-D-arabino-heptonate 7-phosphate. Phosphoenolpyruvate + D-Erythrose 4-phosphate + H2O <=> 2-Dehydro-3-deoxy-D-arabino-heptonate 7-phosphate + Orthophosphate (R01826, EC 2.5.1.54). Catalysed by 3-deoxy-7-phosphoheptulonate synthase: aroF (HM1_1923), aroF (HM1_1989).
Step 2: 2-Dehydro-3-deoxy-D-arabino-heptonate 7-phosphate <=> 3-Dehydroquinate. 2-Dehydro-3-deoxy-D-arabino-heptonate 7-phosphate <=> 3-Dehydroquinate + Orthophosphate (R03083, EC 4.2.3.4). Catalysed by 3-dehydroquinate synthase: aroB (HM1_0248).
Step 3: 3-Dehydroquinate <=> 3-Dehydroshikimate. Reaction R03084. No gene is listed for this step.
Step 4: 3-Dehydroshikimate <=> Shikimate. Shikimate + NADP+ <=> 3-Dehydroshikimate + NADPH + H+ (R02413, EC 1.1.1.25). Catalysed by shikimate dehydrogenase: aroE (HM1_0245).
Step 5: Shikimate <=> Shikimate 3-phosphate. ATP + Shikimate <=> ADP + Shikimate 3-phosphate (R02412, EC 2.7.1.71). Catalysed by shikimate kinase: aroK (HM1_0247).
Step 6: Shikimate 3-phosphate <=> 5-O-(1-Carboxyvinyl)-3-phosphoshikimate. Phosphoenolpyruvate + Shikimate 3-phosphate <=> Orthophosphate + 5-O-(1-Carboxyvinyl)-3-phosphoshikimate (R03460, EC 2.5.1.19). Catalysed by 3-phosphoshikimate 1-carboxyvinyltransferase: aroA (HM1_1927).
Step 7: 5-O-(1-Carboxyvinyl)-3-phosphoshikimate <=> Chorismate. 5-O-(1-Carboxyvinyl)-3-phosphoshikimate <=> Chorismate + Orthophosphate (R01714, EC 4.2.3.5). Catalysed by chorismate synthase: aroC (HM1_0246).

Thiamine biosynthesis, prokaryotes, AIR (+ DXP/tyrosine) => TMP/TPP (module M00127, partly present):
Step 1: Sulfur-carrier protein <=> Adenylyl-[sulfur-carrier protein]. Reaction R07459. No gene is listed for this step.
Step 2: Adenylyl-[sulfur-carrier protein] <=> Thiocarboxy-[sulfur-carrier protein]. Reaction R07461. No gene is listed for this step.
Step 3: New starting compound: L-Tyrosine <=> Iminoglycine. L-Tyrosine + S-Adenosyl-L-methionine + Reduced acceptor <=> Iminoglycine + 4-Cresol + 5'-Deoxyadenosine + L-Methionine + Acceptor (R10246, EC 4.1.99.19). Catalysed by 2-iminoacetate synthase: thiH (HM1_2030).
Step 4: 1-Deoxy-D-xylulose 5-phosphate + Iminoglycine + Thiocarboxy-[sulfur-carrier protein] <=> 2-[(2R,5Z)-2-Carboxy-4-methylthiazol-5(2H)-ylidene]ethyl phosphate. 1-Deoxy-D-xylulose 5-phosphate + Iminoglycine + Thiocarboxy-[sulfur-carrier protein] <=> 2-[(2R,5Z)-2-Carboxy-4-methylthiazol-5(2H)-ylidene]ethyl phosphate + Sulfur-carrier protein + 2 H2O (R10247, EC 2.8.1.10). Catalysed by thiazole synthase: thiG (HM1_2031).
Step 5: 2-[(2R,5Z)-2-Carboxy-4-methylthiazol-5(2H)-ylidene]ethyl phosphate <=> 2-(2-Carboxy-4-methylthiazol-5-yl)ethyl phosphate. Reaction R09977. No gene is listed for this step.
Step 6: New starting compound: Aminoimidazole ribotide <=> 4-Amino-2-methyl-5-(phosphooxymethyl)pyrimidine. Aminoimidazole ribotide + S-Adenosyl-L-methionine <=> 4-Amino-2-methyl-5-(phosphooxymethyl)pyrimidine + 5'-Deoxyadenosine + L-Methionine + Formate + CO (R03472, EC 4.1.99.17). Catalysed by phosphomethylpyrimidine synthase: thiC (HM1_0202), thiC (HM1_2074).
Step 7: 4-Amino-2-methyl-5-(phosphooxymethyl)pyrimidine <=> 4-Amino-5-hydroxymethyl-2-methylpyrimidine diphosphate. ATP + 4-Amino-2-methyl-5-(phosphooxymethyl)pyrimidine <=> ADP + 4-Amino-5-hydroxymethyl-2-methylpyrimidine diphosphate (R04509, EC 2.7.4.7). Catalysed by hydroxymethylpyrimidine/phosphomethylpyrimidine kinase: thiD (HM1_0204).
Step 8: 4-Amino-5-hydroxymethyl-2-methylpyrimidine diphosphate + 2-(2-Carboxy-4-methylthiazol-5-yl)ethyl phosphate <=> Thiamin monophosphate. 4-Amino-5-hydroxymethyl-2-methylpyrimidine diphosphate + 2-(2-Carboxy-4-methylthiazol-5-yl)ethyl phosphate <=> Thiamin monophosphate + Diphosphate + CO2 (R10712, EC 2.5.1.3). Catalysed by thiamine-phosphate pyrophosphorylase: HM1_0113.
Step 9: Thiamin monophosphate <=> Thiamin diphosphate. ATP + Thiamin monophosphate <=> ADP + Thiamin diphosphate (R00617, EC 2.7.4.16). Catalysed by thiamine-monophosphate kinase: thiL (HM1_0203).

De novo pyrimidine biosynthesis, glutamine (+ PRPP) => UMP (module M00051, partly present):
Step 1: L-Glutamine <=> Carbamoyl phosphate. 2 ATP + L-Glutamine + HCO3- + H2O <=> 2 ADP + Orthophosphate + L-Glutamate + Carbamoyl phosphate (R00575, EC 6.3.5.5). Catalysed by carbamoyl-phosphate synthase large subunit: carB (HM1_1434), carB (HM1_2110); carbamoyl-phosphate synthase small subunit: carA (HM1_1432), carA (HM1_2109).
Step 2: Carbamoyl phosphate <=> N-Carbamoyl-L-aspartate. Carbamoyl phosphate + L-Aspartate <=> Orthophosphate + N-Carbamoyl-L-aspartate (R01397, EC 2.1.3.2). Catalysed by aspartate carbamoyltransferase catalytic subunit: pyrB (HM1_2107).
Step 3: N-Carbamoyl-L-aspartate <=> (S)-Dihydroorotate. (S)-Dihydroorotate + H2O <=> N-Carbamoyl-L-aspartate (R01993, EC 3.5.2.3). Catalysed by dihydroorotase: pyrC (HM1_2108).
Step 4: (S)-Dihydroorotate <=> Orotate. (S)-Dihydroorotate + NAD+ <=> Orotate + H+ + NADH (R01869, EC 1.3.1.14). Catalysed by dihydroorotate dehydrogenase electron transfer subunit: pyrK (HM1_2111); dihydroorotate dehydrogenase (NAD+) catalytic subunit: pyrD (HM1_2112).
Step 5: Orotate + 5-Phospho-alpha-D-ribose 1-diphosphate <=> Orotidine 5'-phosphate. Orotidine 5'-phosphate + Diphosphate <=> Orotate + 5-Phospho-alpha-D-ribose 1-diphosphate (R01870, EC 2.4.2.10). Catalysed by orotate phosphoribosyltransferase: pyrE (HM1_0242).
Step 6: Orotidine 5'-phosphate <=> UMP. Orotidine 5'-phosphate <=> UMP + CO2 (R00965, EC 4.1.1.23). Catalysed by orotidine-5'-phosphate decarboxylase: pyrF (HM1_0241).

Pimeloyl-ACP biosynthesis, BioC-BioH pathway, malonyl-ACP => pimeloyl-ACP (module M00572, partly present):
Step 1: Malonyl-[acyl-carrier protein] <=> Malonyl-[acp] methyl ester. Reaction R09543. No gene is listed for this step.
Step 2: Malonyl-[acp] methyl ester <=> 3-Ketoglutaryl-[acp] methyl ester. Malonyl-[acp] methyl ester + Malonyl-[acyl-carrier protein] <=> 3-Ketoglutaryl-[acp] methyl ester + CO2 + Acyl-carrier protein (R10115, EC 2.3.1.179). Catalysed by 3-oxoacyl-[acyl-carrier-protein] synthase II: HM1_2168.
Step 3: 3-Ketoglutaryl-[acp] methyl ester <=> 3-Hydroxyglutaryl-[acp] methyl ester. 3-Ketoglutaryl-[acp] methyl ester + NADPH + H+ <=> 3-Hydroxyglutaryl-[acp] methyl ester + NADP+ (R10116, EC 1.1.1.100). Catalysed by 3-oxoacyl-[acyl-carrier protein] reductase: fabG.
Step 4: 3-Hydroxyglutaryl-[acp] methyl ester <=> Enoylglutaryl-[acp] methyl ester. 3-Hydroxyglutaryl-[acp] methyl ester <=> Enoylglutaryl-[acp] methyl ester + H2O (R10117, EC 4.2.1.59). Catalysed by 3-hydroxyacyl-[acyl-carrier-protein] dehydratase: fabZ.
Step 5: Enoylglutaryl-[acp] methyl ester <=> Glutaryl-[acp] methyl ester. Reaction R10118. No gene is listed for this step.
Step 6: Glutaryl-[acp] methyl ester <=> 3-Ketopimeloyl-[acp] methyl ester. Glutaryl-[acp] methyl ester + Malonyl-[acyl-carrier protein] <=> 3-Ketopimeloyl-[acp] methyl ester + CO2 + Acyl-carrier protein (R10119, EC 2.3.1.179). Catalysed by 3-oxoacyl-[acyl-carrier-protein] synthase II: HM1_2168.
Step 7: 3-Ketopimeloyl-[acp] methyl ester <=> 3-Hydroxypimeloyl-[acp] methyl ester. 3-Ketopimeloyl-[acp] methyl ester + NADPH + H+ <=> 3-Hydroxypimeloyl-[acp] methyl ester + NADP+ (R10120, EC 1.1.1.100). Catalysed by 3-oxoacyl-[acyl-carrier protein] reductase: fabG.
Step 8: 3-Hydroxypimeloyl-[acp] methyl ester <=> Enoylpimeloyl-[acp] methyl ester. 3-Hydroxypimeloyl-[acp] methyl ester <=> Enoylpimeloyl-[acp] methyl ester + H2O (R10121, EC 4.2.1.59). Catalysed by 3-hydroxyacyl-[acyl-carrier-protein] dehydratase: fabZ.
Step 9: Enoylpimeloyl-[acp] methyl ester <=> Pimeloyl-[acyl-carrier protein] methyl ester. Reaction R10122. No gene is listed for this step.
Step 10: Pimeloyl-[acyl-carrier protein] methyl ester <=> Pimeloyl-[acyl-carrier protein]. Reaction R09725. No gene is listed for this step.

Deoxyribonucleotide biosynthesis, ADP/GDP/CDP/UDP => dATP/dGTP/dCTP/dUTP (module M00053, partly present):
Step 1: ADP <=> dADP. Reaction R02017. No gene is listed for this step.
Step 2: dADP <=> dATP. ATP + dADP <=> ADP + dATP (R01137, EC 2.7.4.6). Catalysed by nucleoside-diphosphate kinase: ndk.
Step 3: New starting compound: GDP <=> dGDP. Reaction R02019. No gene is listed for this step.
Step 4: dGDP <=> dGTP. ATP + dGDP <=> ADP + dGTP (R01857, EC 2.7.4.6). Catalysed by nucleoside-diphosphate kinase: ndk.
Step 5: New starting compound: CDP <=> dCDP. Reaction R02024. No gene is listed for this step.
Step 6: dCDP <=> dCTP. ATP + dCDP <=> ADP + dCTP (R02326, EC 2.7.4.6). Catalysed by nucleoside-diphosphate kinase: ndk.
Step 7: New starting compound: UDP <=> dUDP. Reaction R02018. No gene is listed for this step.
Step 8: dUDP <=> dUTP. ATP + dUDP <=> ADP + dUTP (R02331, EC 2.7.4.6). Catalysed by nucleoside-diphosphate kinase: ndk.

Fatty acid biosynthesis, initiation (module M00082, partly present):
Step 1: Acetyl-CoA <=> Malonyl-CoA. ATP + Acetyl-CoA + HCO3- <=> ADP + Orthophosphate + Malonyl-CoA (R00742, EC 6.4.1.2). Catalysed by acetyl-CoA carboxylase, biotin carboxylase subunit: accC (HM1_0283); acetyl-CoA carboxylase carboxyl transferase subunit alpha: accA (HM1_0080); acetyl-CoA carboxylase carboxyl transferase subunit beta: accD (HM1_0081).
Step 2: Malonyl-CoA <=> Malonyl-[acyl-carrier protein]. Malonyl-CoA + Acyl-carrier protein <=> CoA + Malonyl-[acyl-carrier protein] (R01626, EC 2.3.1.39). Catalysed by [acyl-carrier-protein] S-malonyltransferase: fabD (HM1_2164).
Step 3: From the substrate of step 1: Acetyl-CoA <=> Acetyl-[acyl-carrier protein]. Reaction R01624. No gene is listed for this step.
Step 4: Acetyl-[acyl-carrier protein] + Malonyl-[acyl-carrier protein] <=> Acetoacetyl-[acp]. Reaction R04355 (HM1_2168), as in step 1 of module M00083.
Alternative to steps 3-4: Acetyl-CoA + Malonyl-[acyl-carrier protein] <=> Acetoacetyl-[acp]. Acetyl-CoA + Malonyl-[acyl-carrier protein] <=> Acetoacetyl-[acp] + CoA + CO2 (R10707, EC 2.3.1.180). Catalysed by 3-oxoacyl-[acyl-carrier-protein] synthase III: fabH (HM1_2162).

Molybdenum cofactor biosynthesis, GTP => molybdenum cofactor (module M00880, partly present):
Step 1: GTP <=> (8S)-3',8-Cyclo-7,8-dihydroguanosine 5'-triphosphate. GTP + S-Adenosyl-L-methionine + Reduced acceptor <=> (8S)-3',8-Cyclo-7,8-dihydroguanosine 5'-triphosphate + 5'-Deoxyadenosine + L-Methionine + Acceptor (R09394, EC 4.1.99.22). Catalysed by GTP 3',8-cyclase: moaA (HM1_0064).
Step 2: (8S)-3',8-Cyclo-7,8-dihydroguanosine 5'-triphosphate <=> Precursor Z. (8S)-3',8-Cyclo-7,8-dihydroguanosine 5'-triphosphate + H2O <=> Precursor Z + Diphosphate (R11372, EC 4.6.1.17). Catalysed by cyclic pyranopterin monophosphate synthase: moaC (HM1_0063).
Step 3: Precursor Z <=> Molybdopterin. Reaction R09395. No gene is listed for this step.
Step 4: Molybdopterin <=> Adenylated molybdopterin. ATP + Molybdopterin <=> Diphosphate + Adenylated molybdopterin (R09726, EC 2.7.7.75). Catalysed by molybdopterin adenylyltransferase: HM1_0061.
Step 5: Adenylated molybdopterin <=> Molybdoenzyme molybdenum cofactor. Adenylated molybdopterin + Molybdate <=> Molybdoenzyme molybdenum cofactor + AMP + H2O (R09735, EC 2.10.1.1). Catalysed by molybdopterin molybdotransferase: moeA (HM1_2675), HM1_2676.

Pyrimidine deoxyribonucleotide biosynthesis, UDP => dTTP (module M00938, partly present):
Step 1: UDP <=> dUDP. Reaction R02018. No gene is listed for this step.
Step 2: dUDP <=> dUTP. Reaction R02331 (ndk), as in step 8 of module M00053.
Step 3: dUTP <=> dUMP. dUTP + H2O <=> dUMP + Diphosphate (R02100, EC 3.6.1.23). Catalysed by dUTP diphosphatase: dut (HM1_2472).
Step 4: dUMP <=> dTMP. Reaction R02101 or R06613. No gene is listed for this step.
Step 5: dTMP <=> dTDP. ATP + dTMP <=> ADP + dTDP (R02094, EC 2.7.4.9). Catalysed by dTMP kinase: tmk (HM1_0759).
Step 6: dTDP <=> dTTP. ATP + dTDP <=> ADP + dTTP (R02093, EC 2.7.4.6). Catalysed by nucleoside-diphosphate kinase: ndk.

Phenylalanine biosynthesis, chorismate => phenylpyruvate => phenylalanine (module M00024, partly present):
Step 1: Chorismate <=> Prephenate (R01715, EC 5.4.99.5). Catalysed by chorismate mutase: aroH (HM1_1904); chorismate mutase: pheB (HM1_1935).
Step 2: Prephenate <=> Phenylpyruvate. Prephenate <=> Phenylpyruvate + H2O + CO2 (R01373, EC 4.2.1.51). Catalysed by prephenate dehydratase: pheA (HM1_1924).
Step 3: Phenylpyruvate <=> L-Phenylalanine. L-Phenylalanine + 2-Oxoglutarate <=> Phenylpyruvate + L-Glutamate (R00694, EC 2.6.1.1, 2.6.1.9). Catalysed by aspartate aminotransferase: aspB (HM1_1327); histidinol-phosphate aminotransferase: hisC; aspartate aminotransferase: aspB (HM1_1642).

Tyrosine biosynthesis, chorismate => HPP => tyrosine (module M00025, partly present):
Step 1: Chorismate <=> Prephenate. Reaction R01715 (aroH, pheB), as in step 1 of module M00024.
Step 2: Prephenate <=> 3-(4-Hydroxyphenyl)pyruvate. Prephenate + NAD+ <=> 3-(4-Hydroxyphenyl)pyruvate + CO2 + NADH + H+ (R01728, EC 1.3.1.12). Catalysed by prephenate dehydrogenase: tyrA (HM1_1926).
Step 3: 3-(4-Hydroxyphenyl)pyruvate <=> L-Tyrosine. L-Tyrosine + 2-Oxoglutarate <=> 3-(4-Hydroxyphenyl)pyruvate + L-Glutamate (R00734, EC 2.6.1.1, 2.6.1.9). Catalysed by aspartate aminotransferase: aspB; histidinol-phosphate aminotransferase: hisC; aspartate aminotransferase: aspB.

Coenzyme M biosynthesis (module M00358, partly present):
Step 1: Phosphoenolpyruvate <=> (2R)-O-Phospho-3-sulfolactate. (2R)-O-Phospho-3-sulfolactate <=> Sulfite + Phosphoenolpyruvate (R07476, EC 4.4.1.19). Catalysed by phosphosulfolactate synthase: HM1_0946.
Step 2: (2R)-O-Phospho-3-sulfolactate <=> (2R)-3-Sulfolactate. (2R)-O-Phospho-3-sulfolactate + H2O <=> (2R)-3-Sulfolactate + Orthophosphate (R05789, EC 3.1.3.71). Catalysed by 2-phosphosulfolactate phosphatase: comB (HM1_0947).
Step 3: (2R)-3-Sulfolactate <=> 3-Sulfopyruvate. (2R)-3-Sulfolactate + NAD+ <=> 3-Sulfopyruvate + NADH + H+ (R07136, EC 1.1.1.37). Catalysed by malate dehydrogenase: mdh.
Step 4: 3-Sulfopyruvate <=> Sulfoacetaldehyde. Reaction R05774. No gene is listed for this step.
Step 5: Sulfoacetaldehyde <=> Coenzyme M. Reaction R09153. No gene is listed for this step.

Methionine degradation (module M00035, partly present):
Step 1: L-Methionine <=> S-Adenosyl-L-methionine. Orthophosphate + Diphosphate + S-Adenosyl-L-methionine <=> ATP + L-Methionine + H2O (R00177, EC 2.5.1.6). Catalysed by S-adenosylmethionine synthetase: metK (HM1_2130).
Step 2: S-Adenosyl-L-methionine <=> S-Adenosyl-L-homocysteine. S-Adenosyl-L-methionine + DNA cytosine <=> S-Adenosyl-L-homocysteine + 5-Methylcytosine in DNA (R04858, EC 2.1.1.37). Catalysed by DNA (cytosine-5)-methyltransferase 1: dcm (HM1_2858), dcm (HM1_2947).
Step 3: S-Adenosyl-L-homocysteine <=> L-Homocysteine. S-Adenosyl-L-homocysteine + H2O <=> Adenosine + L-Homocysteine (R00192, EC 3.13.2.1). Catalysed by adenosylhomocysteinase: ahcY (HM1_2541).
Step 4: L-Serine + L-Homocysteine <=> L-Cystathionine. Reaction R01290. No gene is listed for this step.

Polyamine biosynthesis, arginine => agmatine => putrescine => spermidine (module M00133, partly present):
Step 1: L-Arginine <=> Agmatine. L-Arginine <=> Agmatine + CO2 (R00566, EC 4.1.1.19). Catalysed by arginine decarboxylase: speA (HM1_0760); arginine decarboxylase: pdaD (HM1_1757).
Step 2: Agmatine <=> Putrescine. Reaction R01157. No gene is listed for this step.
Step 3: New starting compound: S-Adenosyl-L-methionine <=> S-Adenosylmethioninamine. S-Adenosyl-L-methionine + H+ <=> S-Adenosylmethioninamine + CO2 (R00178, EC 4.1.1.50). Catalysed by S-adenosylmethionine decarboxylase: speD (HM1_0215), speD (HM1_1062), speH (HM1_1641).
Step 4: S-Adenosylmethioninamine + Putrescine <=> Spermidine. S-Adenosylmethioninamine + Putrescine <=> 5'-Methylthioadenosine + Spermidine (R01920, EC 2.5.1.16). Catalysed by spermidine synthase: speE (HM1_1758).

Biotin biosynthesis, pimeloyl-ACP/CoA => biotin (module M00123, partly present):
Step 1: Pimeloyl-[acyl-carrier protein] <=> 8-Amino-7-oxononanoate. Reaction R10124. No gene is listed for this step.
Step 2: New starting compound: Pimeloyl-CoA <=> 8-Amino-7-oxononanoate. Reaction R03210. No gene is listed for this step.
Step 3: 8-Amino-7-oxononanoate <=> 7,8-Diaminononanoate. S-Adenosyl-L-methionine + 8-Amino-7-oxononanoate <=> S-Adenosyl-4-methylthio-2-oxobutanoate + 7,8-Diaminononanoate (R03231, EC 2.6.1.62). Catalysed by adenosylmethionine---8-amino-7-oxononanoate aminotransferase: bioA (HM1_0395).
Step 4: 7,8-Diaminononanoate <=> Dethiobiotin. ATP + 7,8-Diaminononanoate + CO2 <=> ADP + Orthophosphate + Dethiobiotin (R03182, EC 6.3.3.3). Catalysed by dethiobiotin synthetase: bioD (HM1_0394).
Step 5: Dethiobiotin <=> Biotin. Dethiobiotin + Sulfur donor + 2 S-Adenosyl-L-methionine + 2 e- + 2 H+ <=> Biotin + 2 L-Methionine + 2 5'-Deoxyadenosine (R01078, EC 2.8.1.6). Catalysed by biotin synthase: bioB (HM1_1678).

Isoleucine biosynthesis, pyruvate => 2-oxobutanoate (module M00535, partly present):
Step 1: Pyruvate <=> (R)-2-Methylmalate. Reaction R07399. No gene is listed for this step.
Step 2: (R)-2-Methylmalate <=> 2-Methylmaleate. (R)-2-Methylmalate <=> 2-Methylmaleate + H2O (R03896, EC 4.2.1.35). Catalysed by 3-isopropylmalate/(R)-2-methylmalate dehydratase large subunit: leuC; 3-isopropylmalate/(R)-2-methylmalate dehydratase small subunit: leuD.
Step 3: 2-Methylmaleate <=> D-erythro-3-Methylmalate. 2-Methylmaleate + H2O <=> D-erythro-3-Methylmalate (R03898, EC 4.2.1.35). Catalysed by 3-isopropylmalate/(R)-2-methylmalate dehydratase large subunit: leuC; 3-isopropylmalate/(R)-2-methylmalate dehydratase small subunit: leuD.
Step 4: D-erythro-3-Methylmalate <=> 2-Oxobutanoate. 2-Oxobutanoate + CO2 + NADH + H+ <=> D-erythro-3-Methylmalate + NAD+ (R00994, EC 1.1.1.85). Catalysed by 3-isopropylmalate dehydrogenase: leuB.

Glycogen biosynthesis, glucose-1P => glycogen/starch (module M00854, partly present):
Step 1: D-Glucose 1-phosphate <=> UDP-glucose. UTP + D-Glucose 1-phosphate <=> Diphosphate + UDP-glucose (R00289, EC 2.7.7.9). Catalysed by UTP--glucose-1-phosphate uridylyltransferase: galU (HM1_1115).
Step 2: UDP-glucose <=> Amylose. Reaction R00292. No gene is listed for this step.
Step 3: From the substrate of step 1: D-Glucose 1-phosphate <=> ADP-glucose. Reaction R00948. No gene is listed for this step.
Step 4: ADP-glucose <=> Amylose. ADP-glucose + Amylose <=> ADP + Amylose (R02421, EC 2.4.1.21). Catalysed by starch synthase: glgA (HM1_0110).
Step 5: Amylose <=> Starch (R02110, EC 2.4.1.18). Catalysed by 1,4-alpha-glucan branching enzyme: HM1_2046, HM1_2990.

Menaquinone biosynthesis, modified futalosine pathway (module M00931, partly present):
Step 1: Chorismate <=> 3-[(1-Carboxyvinyl)oxy]benzoate. Chorismate <=> 3-[(1-Carboxyvinyl)oxy]benzoate + H2O (R10666, EC 4.2.1.151). Catalysed by chorismate dehydratase: HM1_1948.
Step 2: 3-[(1-Carboxyvinyl)oxy]benzoate <=> 6-Amino-6-deoxyfutalosine. S-Adenosyl-L-methionine + 3-[(1-Carboxyvinyl)oxy]benzoate + H2O <=> 6-Amino-6-deoxyfutalosine + L-Methionine + HCO3- (R10667, EC 2.5.1.120). Catalysed by aminodeoxyfutalosine synthase: HM1_1947.
Step 3: 6-Amino-6-deoxyfutalosine <=> Dehypoxanthine futalosine. Reaction R10668. No gene is listed for this step.
Step 4: Dehypoxanthine futalosine <=> Cyclic dehypoxanthine futalosine. Dehypoxanthine futalosine + S-Adenosyl-L-methionine <=> Cyclic dehypoxanthine futalosine + 5'-Deoxyadenosine + L-Methionine (R08588, EC 1.21.98.1). Catalysed by cyclic dehypoxanthinyl futalosine synthase: HM1_1949.
Step 5: Cyclic dehypoxanthine futalosine <=> 1,4-Dihydroxy-6-naphthoate. Reaction R08589. No gene is listed for this step.

Guanine ribonucleotide degradation, GMP => Urate (module M00959, partly present):
Step 1: GMP <=> Guanosine. GMP + H2O <=> Guanosine + Orthophosphate (R01227, EC 3.1.3.5). Catalysed by 5'/3'-nucleotidase: surE.
Step 2: Guanosine <=> Guanine. Guanosine + Orthophosphate <=> Guanine + alpha-D-Ribose 1-phosphate (R02147, EC 2.4.2.1). Catalysed by purine-nucleoside/S-methyl-5'-thioadenosine phosphorylase / adenosine deaminase: HM1_2077.
Step 3: Guanine <=> Xanthine. Reaction R01676. No gene is listed for this step.
Step 4: Xanthine <=> Urate. Reaction R02103 (xdhA, HM1_2647, HM1_2646), as in step 7 of module M00958.

Thiamine salvage pathway, HMP/HET => TMP (module M00899, partly present):
Step 1: 5-(2-Hydroxyethyl)-4-methylthiazole <=> 4-Methyl-5-(2-phosphooxyethyl)thiazole. Reaction R04448. No gene is listed for this step.
Step 2: New starting compound: 4-Amino-5-hydroxymethyl-2-methylpyrimidine <=> 4-Amino-2-methyl-5-(phosphooxymethyl)pyrimidine. ATP + 4-Amino-5-hydroxymethyl-2-methylpyrimidine <=> ADP + 4-Amino-2-methyl-5-(phosphooxymethyl)pyrimidine (R03471, EC 2.7.1.49). Catalysed by hydroxymethylpyrimidine/phosphomethylpyrimidine kinase: thiD.
Step 3: 4-Amino-2-methyl-5-(phosphooxymethyl)pyrimidine <=> 4-Amino-5-hydroxymethyl-2-methylpyrimidine diphosphate. Reaction R04509 (thiD), as in step 7 of module M00127.
Step 4: 4-Amino-5-hydroxymethyl-2-methylpyrimidine diphosphate + 4-Methyl-5-(2-phosphooxyethyl)thiazole <=> Thiamin monophosphate. 4-Amino-5-hydroxymethyl-2-methylpyrimidine diphosphate + 4-Methyl-5-(2-phosphooxyethyl)thiazole <=> Diphosphate + Thiamin monophosphate (R03223, EC 2.5.1.3). Catalysed by thiamine-phosphate pyrophosphorylase: HM1_0113.

GDP-DDmanHep biosynthesis, sedoheptulose-7P => GDP-DDmanHep (module M01028, partly present):
Step 1: Sedoheptulose 7-phosphate <=> D-glycero-alpha-D-manno-Heptose 7-phosphate (R09769, EC 5.3.1.28). Catalysed by D-sedoheptulose 7-phosphate isomerase: gmhA (HM1_1149).
Step 2: D-glycero-alpha-D-manno-Heptose 7-phosphate <=> D-glycero-alpha-D-manno-Heptose 1,7-bisphosphate. D-glycero-alpha-D-manno-Heptose 7-phosphate + ATP <=> D-glycero-alpha-D-manno-Heptose 1,7-bisphosphate + ADP (R09770, EC 2.7.1.168). Catalysed by D-glycero-alpha-D-manno-heptose-7-phosphate kinase: HM1_1146.
Step 3: D-glycero-alpha-D-manno-Heptose 1,7-bisphosphate <=> D-glycero-alpha-D-manno-Heptose 1-phosphate. Reaction R09771. No gene is listed for this step.
Step 4: D-glycero-alpha-D-manno-Heptose 1-phosphate <=> GDP-D-glycero-alpha-D-manno-heptose. Reaction R09772. No gene is listed for this step.

Further reactions:
(S)-3-Hydroxyhexadecanoyl-CoA <=> 3-Oxopalmitoyl-CoA. (S)-3-Hydroxyhexadecanoyl-CoA + NAD+ <=> 3-Oxopalmitoyl-CoA + NADH + H+ (R04737, EC 1.1.1.35). Catalysed by 3-hydroxyacyl-CoA dehydrogenase: HM1_0073.
3-Oxopalmitoyl-CoA <=> Tetradecanoyl-CoA + Acetyl-CoA. Tetradecanoyl-CoA + Acetyl-CoA <=> CoA + 3-Oxopalmitoyl-CoA (R03991, EC 2.3.1.16). Catalysed by acetyl-CoA acyltransferase: HM1_0072.
(S)-3-Hydroxytetradecanoyl-CoA <=> 3-Oxotetradecanoyl-CoA. (S)-3-Hydroxytetradecanoyl-CoA + NAD+ <=> 3-Oxotetradecanoyl-CoA + NADH (R04739, EC 1.1.1.35). Catalysed by 3-hydroxyacyl-CoA dehydrogenase: HM1_0073.
3-Oxotetradecanoyl-CoA <=> Lauroyl-CoA + Acetyl-CoA. Lauroyl-CoA + Acetyl-CoA <=> CoA + 3-Oxotetradecanoyl-CoA (R03858, EC 2.3.1.16). Catalysed by acetyl-CoA acyltransferase: HM1_0072.
(S)-3-Hydroxydodecanoyl-CoA <=> 3-Oxododecanoyl-CoA. (S)-3-Hydroxydodecanoyl-CoA + NAD+ <=> 3-Oxododecanoyl-CoA + NADH + H+ (R04741, EC 1.1.1.35). Catalysed by 3-hydroxyacyl-CoA dehydrogenase: HM1_0073.
3-Oxododecanoyl-CoA <=> Decanoyl-CoA + Acetyl-CoA. Decanoyl-CoA + Acetyl-CoA <=> CoA + 3-Oxododecanoyl-CoA (R04742, EC 2.3.1.16). Catalysed by acetyl-CoA acyltransferase: HM1_0072.
(S)-Hydroxydecanoyl-CoA <=> 3-Oxodecanoyl-CoA. (S)-Hydroxydecanoyl-CoA + NAD+ <=> 3-Oxodecanoyl-CoA + NADH + H+ (R04743, EC 1.1.1.35). Catalysed by 3-hydroxyacyl-CoA dehydrogenase: HM1_0073.
3-Oxodecanoyl-CoA <=> Octanoyl-CoA + Acetyl-CoA. Octanoyl-CoA + Acetyl-CoA <=> CoA + 3-Oxodecanoyl-CoA (R03778, EC 2.3.1.16). Catalysed by acetyl-CoA acyltransferase: HM1_0072.
(S)-3-Hydroxyoctanoyl-CoA <=> 3-Oxooctanoyl-CoA. (S)-3-Hydroxyoctanoyl-CoA + NAD+ <=> 3-Oxooctanoyl-CoA + NADH + H+ (R04745, EC 1.1.1.35). Catalysed by 3-hydroxyacyl-CoA dehydrogenase: HM1_0073.
3-Oxooctanoyl-CoA <=> Hexanoyl-CoA + Acetyl-CoA. Hexanoyl-CoA + Acetyl-CoA <=> CoA + 3-Oxooctanoyl-CoA (R04747, EC 2.3.1.16). Catalysed by acetyl-CoA acyltransferase: HM1_0072.
Hexanoyl-CoA <=> trans-Hex-2-enoyl-CoA. Hexanoyl-CoA + FAD <=> trans-Hex-2-enoyl-CoA + FADH2 (R04751, EC 1.3.8.1). Catalysed by butyryl-CoA dehydrogenase: HM1_0900.
(S)-Hydroxyhexanoyl-CoA <=> 3-Oxohexanoyl-CoA. (S)-Hydroxyhexanoyl-CoA + NAD+ <=> 3-Oxohexanoyl-CoA + NADH + H+ (R04748, EC 1.1.1.35). Catalysed by 3-hydroxyacyl-CoA dehydrogenase: HM1_0073.
3-Oxohexanoyl-CoA <=> Butanoyl-CoA + Acetyl-CoA. Acetyl-CoA + Butanoyl-CoA <=> CoA + 3-Oxohexanoyl-CoA (R01177, EC 2.3.1.16, 2.3.1.9). Catalysed by acetyl-CoA C-acetyltransferase: HM1_0896; acetyl-CoA acyltransferase: HM1_0072.
Butanoyl-CoA <=> Crotonoyl-CoA. Butanoyl-CoA + FAD <=> FADH2 + Crotonoyl-CoA (R01175, EC 1.3.8.1). Catalysed by butyryl-CoA dehydrogenase: HM1_0900.
Crotonoyl-CoA <=> (S)-3-Hydroxybutanoyl-CoA. (S)-3-Hydroxybutanoyl-CoA <=> Crotonoyl-CoA + H2O (R03026, EC 4.2.1.150). Catalysed by short-chain-enoyl-CoA hydratase: crt (HM1_0893).
(S)-3-Hydroxybutanoyl-CoA <=> Acetoacetyl-CoA. (S)-3-Hydroxybutanoyl-CoA + NAD+ <=> Acetoacetyl-CoA + NADH + H+ (R01975, EC 1.1.1.35). Catalysed by 3-hydroxyacyl-CoA dehydrogenase: HM1_0073.
Acetoacetyl-CoA <=> Acetyl-CoA. 2 Acetyl-CoA <=> CoA + Acetoacetyl-CoA (R00238, EC 2.3.1.16, 2.3.1.9). Catalysed by acetyl-CoA C-acetyltransferase: HM1_0896; acetyl-CoA acyltransferase: HM1_0072.
(R)-Methylmalonyl-CoA <=> Succinyl-CoA (R00833, EC 5.4.99.2). Catalysed by methylmalonyl-CoA mutase, N-terminal domain: HM1_0376; methylmalonyl-CoA mutase, C-terminal domain: HM1_0377.
2-Hydroxymuconate <=> gamma-Oxalocrotonate (R03966, EC 5.3.2.6). Catalysed by 4-oxalocrotonate tautomerase: HM1_2175.
Acetaldehyde <=> Acetyl-CoA. Acetaldehyde + CoA + NAD+ <=> Acetyl-CoA + NADH + H+ (R00228, EC 1.2.1.10). Catalysed by acetaldehyde dehydrogenase / alcohol dehydrogenase: adhE (HM1_2632).
2-Hydroxy-5-methyl-cis,cis-muconate <=> 2-Oxo-5-methyl-cis-muconate (R05389, EC 5.3.2.6). Catalysed by 4-oxalocrotonate tautomerase: HM1_2175.
3-Oxo-OPC8-CoA <=> OPC6-CoA. OPC6-CoA + Acetyl-CoA <=> CoA + 3-Oxo-OPC8-CoA (R07891, EC 2.3.1.16). Catalysed by acetyl-CoA acyltransferase: HM1_0072.
3-Oxo-OPC6-CoA <=> OPC4-CoA. OPC4-CoA + Acetyl-CoA <=> CoA + 3-Oxo-OPC6-CoA (R07895, EC 2.3.1.16). Catalysed by acetyl-CoA acyltransferase: HM1_0072.
3-Oxo-OPC4-CoA <=> (+)-7-Isojasmonic acid CoA. (+)-7-Isojasmonic acid CoA + Acetyl-CoA <=> CoA + 3-Oxo-OPC4-CoA (R07899, EC 2.3.1.16). Catalysed by acetyl-CoA acyltransferase: HM1_0072.
2-Oxoglutarate + Acetyl-CoA <=> (R)-2-Hydroxybutane-1,2,4-tricarboxylate. Acetyl-CoA + H2O + 2-Oxoglutarate <=> (R)-2-Hydroxybutane-1,2,4-tricarboxylate + CoA (R00271, EC 2.3.3.14). Catalysed by homocitrate synthase NifV: nifV (HM1_0858), HM1_2993.
2-Oxoglutarate <=> L-Glutamate. L-Glutamate + NADP+ + H2O <=> 2-Oxoglutarate + Ammonia + NADPH + H+ (R00248, EC 1.4.1.13). Catalysed by glutamate synthase (NADPH) large chain: gltB (HM1_1037); glutamate synthase (NADPH) small chain: gltD (HM1_0290), HM1_0999, gltD (HM1_1039).
D-Erythrose 4-phosphate + Glycerone phosphate <=> Sedoheptulose 1,7-bisphosphate. Sedoheptulose 1,7-bisphosphate <=> Glycerone phosphate + D-Erythrose 4-phosphate (R01829, EC 4.1.2.13). Catalysed by fructose-bisphosphate aldolase, class II: fbaA.
5'-Methylthioadenosine <=> S-Methyl-5-thio-D-ribose 1-phosphate. 5'-Methylthioadenosine + Orthophosphate <=> Adenine + S-Methyl-5-thio-D-ribose 1-phosphate (R01402, EC 2.4.2.28). Catalysed by purine-nucleoside/S-methyl-5'-thioadenosine phosphorylase / adenosine deaminase: HM1_2077.
S-Methyl-5-thio-D-ribose 1-phosphate <=> S-Methyl-5-thio-D-ribulose 1-phosphate (R04420, EC 5.3.1.23). Catalysed by methylthioribose-1-phosphate isomerase: HM1_2177.
15-cis-Phytoene <=> all-trans-Phytofluene. 15-cis-Phytoene + Acceptor <=> all-trans-Phytofluene + Reduced acceptor (R09692, EC 1.3.99.28, 1.3.99.29, 1.3.99.31). Catalysed by phytoene desaturase: crtN (HM1_0681).
all-trans-Phytofluene <=> all-trans-zeta-Carotene. all-trans-Phytofluene + Acceptor <=> all-trans-zeta-Carotene + Reduced acceptor (R04787, EC 1.3.99.28, 1.3.99.29, 1.3.99.31). Catalysed by phytoene desaturase: crtN.
